filtered-Reactions.tbl (DriesClose/Validation-PaRMMoSaHN): gallate degradation III (anaerobic)
Organism: an organism or community that the file does not name
7 reactions and 9 genes.

reaction | equation | compartment | EC | gene rule | PMID
Butyryl-CoA dehydrogenase (Etf complex) | 2 NADH + Crotonyl-CoA + 2 Oxidizedferredoxin => 2 NAD + Butyryl-CoA + 2 Reducedferredoxin | cytosol | 1.3.1.109 | EGBHEG_05740 or EGBHEG_14255 or EGBHEG_23540 or EGBHEG_23605 | -
Butanoyl-CoA:acetate CoA-transferase | Acetate + Butyryl-CoA <=> Acetyl-CoA + Butyrate | cytosol | 2.8.3.1, 2.8.3.8 | EGBHEG_04455 and (EGBHEG_04460 or EGBHEG_14885 or EGBHEG_15225) | -
Acetoacetyl-CoA:acetate CoA-transferase | Acetoacetyl-CoA + Acetate <=> Acetyl-CoA + Acetoacetate | cytosol | 2.8.3.1, 2.8.3.8 | EGBHEG_04455 and (EGBHEG_04460 or EGBHEG_14885 or EGBHEG_15225) | -
3-hydroxy-5-oxohexanoyl-CoA:acetate CoA-transferase | H+ + Acetyl-CoA + 3-Hydroxy-5-oxohexanoate <=> Acetate + 3-Hydroxy-5-oxohexanoyl-CoA | cytosol | 2.8.3.1, 2.8.3.8 | EGBHEG_04455 and (EGBHEG_04460 or EGBHEG_14885 or EGBHEG_15225) | -
ATP:acetate phosphotransferase | ATP + Acetate <=> ADP + Acetylphosphate | cytosol | 2.7.2.1 | EGBHEG_19490 | -
Acyl-CoA:acetate CoA-transferase | Acetate + Acyl-CoA => H+ + Acetyl-CoA + Alkanate | cytosol | 2.8.3.1, 2.8.3.8 | EGBHEG_04455 and (EGBHEG_04460 or EGBHEG_14885 or EGBHEG_15225) | -
Acetyl-CoA:hexanoate-CoA transferase | Acetyl-CoA + Hexanoate <=> Acetate + Hexanoyl-CoA | cytosol | 2.8.3.1, 2.8.3.8 | EGBHEG_04455 and (EGBHEG_04460 or EGBHEG_14885 or EGBHEG_15225) | -

Genes: EGBHEG_19490, EGBHEG_04455, EGBHEG_04460, EGBHEG_14885, EGBHEG_15225, EGBHEG_05740, EGBHEG_14255, EGBHEG_23540, EGBHEG_23605